# Starch and sucrose metabolism - Brucella suis bv. 2 Bs143CITA
KEGG pathway bsui00500
Organism: Brucella suis bv. 2 Bs143CITA (Prokaryotes > Bacteria > Alphaproteobacteria > Brucella)
Derived from the reference map by orthology, which does not show that the pathway is active here.
Class: Metabolism > Carbohydrate metabolism

Reactions
* D-Glucose 1-phosphate => UDP-glucose. UTP + D-Glucose 1-phosphate <=> Diphosphate + UDP-glucose (R00289, EC 2.7.7.9). Catalysed by UTP--glucose-1-phosphate uridylyltransferase: BSSP1_II0039.
* D-Glucose 1-phosphate <=> D-Glucose 6-phosphate (R08639, EC 5.4.2.2). Catalysed by phosphoglucomutase: pgm (BSSP1_I0053).
* D-Glucose 1-phosphate => CDP-glucose. CTP + D-Glucose 1-phosphate <=> Diphosphate + CDP-glucose (R00956, EC 2.7.7.33). Catalysed by glucose-1-phosphate cytidylyltransferase: BSSP1_II0397.
* D-Glucose => D-Glucose 6-phosphate. ATP + D-Glucose <=> ADP + D-Glucose 6-phosphate (R00299, EC 2.7.1.2). Catalysed by glucokinase: glk (BSSP1_II1003).
* D-Glucose 6-phosphate <=> D-Fructose 6-phosphate (R00771, EC 5.3.1.9). Catalysed by glucose-6-phosphate isomerase: BSSP1_I0302.
* D-Fructose => D-Fructose 6-phosphate. ATP + D-Fructose <=> ADP + D-Fructose 6-phosphate (R00760, EC 2.7.1.4). Catalysed by fructokinase: frk (BSSP1_I0112).

Compounds on the reference map, across all species
UDP-glucose; D-Glucose; D-Fructose 6-phosphate; Sucrose; D-Glucose 6-phosphate; D-Fructose; D-Glucose 1-phosphate; Cellobiose; Maltose; Isomaltose; Starch; Dextran; GDP-glucose; ADP-glucose; CDP-glucose; beta-D-Glucose 1-phosphate; alpha,alpha'-Trehalose 6-phosphate; Amylose; Dextrin; Cellulose; beta-D-Glucoside; 1,3-beta-D-Glucan; Cyclomaltodextrin; alpha,alpha-Trehalose; alpha-D-Glucose 1,6-bisphosphate; Levanbiose; Cellodextrin; Maltodextrin; Sucrose 6'-phosphate; Maltose 6'-phosphate; (2,1-beta-D-Fructosyl)n; 6-Phospho-beta-D-glucosyl-(1,4)-D-glucose; 3-Ketosucrose; Levan; 1-alpha-D-[(1->4)-alpha-D-Glucosyl](n-1)-alpha-D-glucopyranoside; Sucrose 6-phosphate; alpha-Maltose 1-phosphate

Related pathways
* Glycolysis / Gluconeogenesis; Mycolic acid biosynthesis; Amino sugar and nucleotide sugar metabolism
